AGORA2 Coprococcus eutactus ATCC 27759: CoA synthesis
Organism: Coprococcus eutactus ATCC 27759
11 reactions and 8 genes.

reaction | equation | compartment | EC | gene rule | PMID
ACPS1: acyl-carrier protein synthase | apoprotein + Coenzyme A -> acyl carrier protein + proton + adenosine 3,5-bismonophosphate(4-) | cytosol | 2.7.8.7 | - | -
MOHMT: 3-methyl-2-oxobutanoate hydroxymethyltransferase | 3-methyl-2-oxobutanoate + Water + 5,10-Methylenetetrahydrofolate -> 2-Dehydropantoate + 5,6,7,8-Tetrahydrofolate | cytosol | 2.1.2.11 | 411474.6.249.peg | -
DPRr: 2 dehydropantoate 2 reductase | 2-Dehydropantoate + proton + Nicotinamide adenine dinucleotide phosphate - reduced <-> Nicotinamide adenine dinucleotide phosphate + (R)-Pantoate | cytosol | 1.1.1.169 | 411474.6.peg.1086 | -
PANTS: pantothenate synthase | beta-alanine + ATP + (R)-Pantoate -> AMP + proton + (R)-Pantothenate + Diphosphate | cytosol | 6.3.2.1 | 411474.6.248.peg | -
PNTK: Pantothenate Kinase | ATP + (R)-Pantothenate -> D-4-Phosphopantothenate + ADP + proton | cytosol | 2.7.1.33 | 411474.6.491_9.peg | -
PPNCL3: Phosphopantothenate-Cysteine Ligase | D-4-Phosphopantothenate + ATP + L-cysteine -> N-((R)-4-Phosphopantothenoyl)-L-cysteine + AMP + proton + Diphosphate | cytosol | 6.3.2.-, 6.3.2.5 | 411474.6.peg.247 | -
PPCDC: Phosphopantothenoylcysteine Decarboxylase | N-((R)-4-Phosphopantothenoyl)-L-cysteine + proton -> Carbon dioxide + Pantetheine 4-phosphate | cytosol | 4.1.1.36 | 411474.6.247.peg | -
PTPAT: Phosphopantetheine Adenylyltransferase (Ec 2.7.7.3) | ATP + proton + Pantetheine 4-phosphate -> Dephospho-CoA + Diphosphate | cytosol | - | 411474.6.1222_15.peg | -
DPCOAK: Dephospho Coenzyme A Kinase | ATP + Dephospho-CoA -> ADP + Coenzyme A + proton | cytosol | 2.7.1.24 | 411474.6.1090_12.peg | -
r0578: ATP:Pantothenate 4-Phosphotransferase | ATP + pantetheine <-> ADP + proton + Pantetheine 4-phosphate | cytosol | 2.7.1.33 | 411474.6.491_9.peg | -
r0671: (R)-4-Phosphopantothenate:L-Cysteine Ligase Ec:6.3.2.5 | D-4-Phosphopantothenate + CTP + L-cysteine -> N-((R)-4-Phosphopantothenoyl)-L-cysteine + CMP + proton + Diphosphate | cytosol | 6.3.2.5 | 411474.6.247.peg | -